Urea cycle in Helicobacter pylori GAM210Bi
Subsystem of AGORA2 Helicobacter pylori GAM210Bi, a genome-scale metabolic model of Helicobacter pylori GAM210Bi, version 2.01. It holds 5 reactions and 7 genes.
Reactions are grouped by the subsystem they have in other AGORA2 strains.

reaction | equation | compartment | EC | gene rule | PMID
ARGN: Arginase | L-arginine + Water → Ornithine + Urea | cytoplasm | 3.5.3.1 | HMPREF1404_RS09685 or WP_001941197.1 | -
GLYAMDTRc: Glycine Amidinotransferase, Cytosolic | L-arginine + Glycine ⇌ guanidinoacetic acid + Ornithine | cytoplasm | 2.1.4.1 | WP_001940652.1 or HMPREF1404_RS06225 | -
ORNDC: Ornithine Decarboxylase | proton + Ornithine → Carbon dioxide + Putrescine | cytoplasm | 4.1.1.17 | WP_001940331.1 or HMPREF1404_RS04070 | -
SPMS: Spermidine Synthase | S-Adenosylmethioninamine + Putrescine → 5-Methylthioadenosine + proton + Spermidine | cytoplasm | 2.5.1.16 | HMPREF1404_RS02600 | -
G5SADs: L-Glutamate 5-Semialdehyde Dehydratase (Spontaneous) | L-Glutamate 5-semialdehyde → 1-Pyrroline-5-carboxylate + Water + proton | cytoplasm | - | - | -